KBase model GCF_000196275.1: Lysine degradation
Organism: Deinococcus geothermalis DSM 11300
3 reactions and 5 genes.
The model file names no subsystems; reactions are grouped by the subsystem or pathway that their identifiers have in BiGG, VMH, KEGG or MetaCyc, so a group may be only a fragment of its pathway.

1. 6-Amino-2-oxohexanoate cyclation
   2-Oxo-6-aminocaproate → H2O + H+ + delta1-Piperideine-2-carboxylate  (cytosol)

2. L-Lysine 2,3-aminomutase, EC 5.4.3.2
   L-Lysine ⇌ L-beta-Lysine  (cytosol)
   Genes: DGEO_RS07655

3. Butanoyl-CoA:(acceptor) 2,3-oxidoreductase, EC 1.3.1.44, 1.3.8.1
   NADH + H+ + Crotonyl-CoA → NAD + Butyryl-CoA  (cytosol)
   Genes: (DGEO_RS06395 and DGEO_RS04800 and DGEO_RS06770) or DGEO_RS08580

Genes: DGEO_RS07655, DGEO_RS06395, DGEO_RS04800, DGEO_RS06770, DGEO_RS08580